Phenylalanine metabolism in Atopobium parvulum 2 (metagenomic species pangenome msp_1603c)
Subsystem of Gut microbiome atlas model msp_1603c, a genome-scale metabolic model of Atopobium parvulum 2 (metagenomic species pangenome msp_1603c). It holds 3 reactions.
The model file names no subsystems; reactions are grouped by the subsystem or pathway that their identifiers have in BiGG, VMH, KEGG or MetaCyc, so a group may be only a fragment of its pathway.

- NAD + CoA + Acetaldehyde => NADH + Acetyl-CoA + H+ in the cytosol. acetaldehyde:NAD+ oxidoreductase (CoA-acetylating) (EC 1.2.1.10), no gene assigned.
- NADH + H+ + (E)-Cinnamate => NAD + Phenylpropanoate in the cytosol. Phenylpropanoate:NAD+ delta2-oxidoreductase (EC 1.3.1.31), no gene assigned.
- NADH + H+ + 3-Oxoadipyl-CoA => NAD + (3S)-3-Hydroxyadipyl-CoA in the cytosol. (S)-3-hydroxyacyl-CoA:NAD+ oxidoreductase (EC 1.1.1.35), no gene assigned.